Zeatin biosynthesis in Escherichia coli KTE4
Subsystem of AGORA2 Escherichia coli KTE4, a genome-scale metabolic model of Escherichia coli KTE4, version 2.01. It holds 3 reactions and 3 genes.

1. 2-Isopentenyl-diphosphate:ATP delta2-isopentenyltransferase
   ATP + Dimethylallyl diphosphate + proton <-> Isopentenyladenosine-5-triphosphate + Diphosphate  (cytosol)
   Genes: WP_000764750.1 or WCC_RS06165

2. O-Acetyl-L-serine acetate-lyase (adding N6-substituted adenine)
   O-Acetyl-L-serine + trans-Zeatin <-> Acetate + proton + Lupinate  (cytosol)
   Genes: WP_001109195.1

3. 2-Isopentenyl-diphosphate:ADP delta2-isopentenyltransferase
   ADP + Dimethylallyl diphosphate + proton <-> Isopnetenyladenosine-5-diphosphate + Diphosphate  (cytosol)
   Genes: WCC_RS06165 or WP_000764750.1